I46 (AGStecher/OMM12-Resource): fatty acid biosynthesis initiation I
Organism: [Clostridium] innocuum
12 reactions and 6 genes.

- Acetyl-CoA + carboxybiotin => Malonyl-CoA + BIOT in the cytosol. Acetyl-CoA carbon-dioxide ligase (EC 2.1.3.15), encoded by QQR25548_1 and QQR25549_1.
- Malonyl-CoA + ACP => CoA + Malonyl-acyl-carrierprotein- in the cytosol. Malonyl-CoA:[acyl-carrier-protein] S-malonyltransferase (EC 2.3.1.86), encoded by QQR25550_1 or QQR25553_1 or QQR25554_1. KEGG R01626; MetaNetX MNXR101421.
- H+ + Octanoyl-ACP + Malonyl-acyl-carrierprotein- => CO2 + 3-oxodecanoyl-acp + ACP in the cytosol. Octanoyl-[acyl-carrier protein]:malonyl-[acyl-carrier-protein] C-acyltransferase (decarboxylating) (EC 2.3.1.179, 2.3.1.41), encoded by QQR25550_1 or QQR25554_1 or QQR25555_1. KEGG R04960; MetaNetX MNXR109251.
- Acetyl-CoA + ACP <=> CoA + Acetyl-ACP in the cytosol. acetyl-CoA:[acyl-carrier-protein] S-acetyltransferase (EC 2.3.1.180), encoded by QQR25550_1 or QQR25554_1. KEGG R01624; MetaNetX MNXR95376.
- H+ + Malonyl-acyl-carrierprotein- + Acetyl-ACP => CO2 + Acetoacetyl-ACP + ACP in the cytosol. Acyl-[acyl-carrier-protein]:malonyl-[acyl-carrier-protein] C-acyltransferase (decarboxylating) (EC 2.3.1.179, 2.3.1.41), encoded by QQR25550_1 or QQR25554_1 or QQR25555_1. KEGG R04355; MetaNetX MNXR100912.
- H+ + Myristoyl-ACP + Malonyl-acyl-carrierprotein- => CO2 + 3-oxohexadecanoyl-acp + ACP in the cytosol. Tetradecanoyl-[acyl-carrier protein]:malonyl-[acyl-carrier-protein] C-acyltransferase (decarboxylating) (EC 2.3.1.179, 2.3.1.41), encoded by QQR25550_1 or QQR25554_1 or QQR25555_1. KEGG R04968; MetaNetX MNXR109257.
- H+ + Dodecanoyl-ACP + Malonyl-acyl-carrierprotein- => CO2 + 3-oxotetradecanoyl-acp + ACP in the cytosol. dodecanoyl-[acyl-carrier-protein]:malonyl-[acyl-carrier-protein] C-acyltransferase (decarboxylating) (EC 2.3.1.179, 2.3.1.41), encoded by QQR25550_1 or QQR25554_1 or QQR25555_1. KEGG R04726; MetaNetX MNXR109082.
- H+ + Butyryl-ACP + Malonyl-acyl-carrierprotein- => CO2 + 3-Oxohexanoyl-[acp] + ACP in the cytosol. butyryl-[acyl-carrier protein]:malonyl-[acyl-carrier-protein] C-acyltransferase (decarboxylating) (EC 2.3.1.179, 2.3.1.41), encoded by QQR25550_1 or QQR25554_1 or QQR25555_1. KEGG R04952; MetaNetX MNXR109245.
- H+ + Decanoyl-ACP + Malonyl-acyl-carrierprotein- => CO2 + 3-oxododecanoyl-acp + ACP in the cytosol. Decanoyl-[acyl-carrier protein]:malonyl-[acyl-carrier-protein] C-acyltransferase (decarboxylating) (EC 2.3.1.179, 2.3.1.41), encoded by QQR25550_1 or QQR25554_1 or QQR25555_1. KEGG R04963; MetaNetX MNXR109254.
- H+ + Hexanoyl-ACP + Malonyl-acyl-carrierprotein- => CO2 + 3-oxooctanoyl-acp + ACP in the cytosol. hexanoyl-[acyl-carrier protein]:malonyl-[acyl-carrier-protein] C-acyltransferase (decarboxylating) (EC 2.3.1.179, 2.3.1.41), encoded by QQR25550_1 or QQR25554_1 or QQR25555_1. KEGG R04957; MetaNetX MNXR109248.
- H+ + Acetyl-CoA + Malonyl-acyl-carrierprotein- => CO2 + CoA + Acetoacetyl-ACP in the cytosol. beta-ketoacyl-ACP synthase (2) (EC 2.3.1.180), encoded by QQR25550_1. KEGG R10707; MetaNetX MNXR100913.
- Acetyl-CoA + Carboxybiotin-carboxyl-carrier protein => Malonyl-CoA + Holo-[carboxylase] in the cytosol. Acetyl-CoA:carbon-dioxide ligase (ADP-forming) (EC 2.1.3.15), encoded by QQR25548_1 and QQR25549_1. KEGG R04386; MetaNetX MNXR95220.